One subsystem of Lactobacillus capillatus DSM 19910 (Tjmoutinho/Lactobacillus), a genome-scale metabolic model of Liquorilactobacillus capillatus DSM 19910: 20 reactions and 26 genes.
The model file names no subsystems; reactions are grouped by the subsystem or pathway that their identifiers have in BiGG, VMH, KEGG or MetaCyc, so a group may be only a fragment of its pathway.

reaction | equation | compartment | EC | gene rule | PMID
ATP:L-aspartate 4-phosphotransferase | ATP + L-Aspartate <-> ADP + 4-Phospho-L-aspartate | cytosol | 2.7.2.4 | (1423731_._3_._peg_._1307 or 1423731_._3_._peg_._1613) or 1423731_._3_._peg_._1760 | -
L-Aspartate-4-semialdehyde:NADP+ oxidoreductase (phosphorylating) | NADPH + H+ + 4-Phospho-L-aspartate -> NADP + Phosphate + L-Aspartate4-semialdehyde | cytosol | 1.2.1.11 | 1423731_._3_._peg_._1562 or 1423731_._3_._peg_._1562 | -
L-Homoserine:NAD+ oxidoreductase | NAD + L-Homoserine <-> NADH + H+ + L-Aspartate4-semialdehyde | cytosol | 1.1.1.3 | 1423731_._3_._peg_._932 or 1423731_._3_._peg_._932 | -
L-Homoserine:NADP+ oxidoreductase | NADP + L-Homoserine <-> NADPH + H+ + L-Aspartate4-semialdehyde | cytosol | 1.1.1.3 | 1423731_._3_._peg_._932 or 1423731_._3_._peg_._932 | -
ATP:(R)-glycerate 3-phosphotransferase | ATP + Glycerate <-> ADP + H+ + 3-Phosphoglycerate | cytosol | 2.7.1.31 | 1423731_._3_._peg_._1919 or (1423731_._3_._peg_._1755 or 1423731_._3_._peg_._725) | -
3-Phospho-D-glycerate:NAD+ 2-oxidoreductase | NAD + 3-Phosphoglycerate <-> NADH + H+ + 3-Phosphonooxypyruvate | cytosol | 1.1.1.95 | 1423731_._3_._peg_._1018 or 1423731_._3_._peg_._1301 | -
3-Phosphoserine:2-oxoglutarate aminotransferase | 2-Oxoglutarate + phosphoserine <-> L-Glutamate + 3-Phosphonooxypyruvate | cytosol | 2.6.1.52 | 1423731_._3_._peg_._1019 | -
ATP:L-homoserine O-phosphotransferase | ATP + L-Homoserine <-> ADP + H+ + O-Phospho-L-homoserine | cytosol | 2.7.1.39 | 1423731_._3_._peg_._931 | -
O-phospho-L-homoserine phosphate-lyase (adding water;L-threonine-forming) | H2O + O-Phospho-L-homoserine -> Phosphate + L-Threonine | cytosol | 4.2.3.1, 4.2.99.2 | 1423731_._3_._peg_._933 | -
L-threonine ammonia-lyase (2-oxobutanoate-forming) | L-Threonine -> NH3 + 2-Oxobutyrate | cytosol | 4.3.1.19 | 1423731_._3_._peg_._998 | -
L-Arginine:glycine amidinotransferase | Glycine + L-Arginine <-> Ornithine + Glycocyamine | cytosol | 2.1.4.1 | 1423731_._3_._peg_._811 | -
rxn12191 | NADP + Choline <-> NADPH + H+ + Betaine aldehyde | cytosol | 1.1.1.-, 1.1.1.1 | 1423731_._3_._peg_._1851 | -
choline dehydrogenase | NAD + Choline <-> NADH + H+ + Betaine aldehyde | cytosol | 1.1.1.1 | 1423731_._3_._peg_._1851 | -
L-cystathionine cysteine-lyase (deaminating; 2-oxobutanoate-forming) | H2O + Cystathionine -> NH3 + L-Cysteine + 2-Oxobutyrate | cytosol | 4.4.1.1 | 1423731_._3_._peg_._1428 | -
L-serine hydro-lyase (adding hydrogen sulfide, L-cysteine-forming) | L-Serine + H+ + H2S <-> H2O + L-Cysteine | cytosol | 4.2.1.22 | 1423731_._3_._peg_._1429 | -
D-serine ammonia-lyase | D-Serine -> NH3 + Pyruvate | cytosol | 4.3.1.18 | 1423731_._3_._peg_._1198 | -
L-serine ammonia-lyase | L-Serine -> NH3 + Pyruvate | cytosol | 4.2.1.13, 4.3.1.17, 4.3.1.19 | 1423731_._3_._peg_._1654 and 1423731_._3_._peg_._1655 | -
5,10-Methylenetetrahydrofolate:glycine hydroxymethyltransferase | H2O + Glycine + 5-10-Methylenetetrahydrofolate <-> L-Serine + Tetrahydrofolate | cytosol | 2.1.2.1 | 1423731_._3_._peg_._1235 | -
L-serine hydro-lyase [adding 1-C-(indol-3-yl)glycerol 3-phosphate; L-tryptophan and glyceraldehyde-3-phosphate-forming] | L-Serine + Indoleglycerol phosphate -> H2O + L-Tryptophan + Glyceraldehyde3-phosphate | cytosol | 4.2.1.20 | (1423731_._3_._peg_._1066 or 1423731_._3_._peg_._1298) and 1423731_._3_._peg_._1065 | -
S-aminomethyldihydrolipoylprotein:(6S)-tetrahydrofolate aminomethyltransferase (ammonia-forming) | Tetrahydrofolate + S-Aminomethyldihydrolipoylprotein -> NH3 + 5-10-Methylenetetrahydrofolate + Dihydrolipolprotein | cytosol | 2.1.2.10 | 1423731_._3_._peg_._174 | -

Genes: 1423731_._3_._peg_._1654, 1423731_._3_._peg_._1655, 1423731_._3_._peg_._1307, 1423731_._3_._peg_._1613, 1423731_._3_._peg_._1760, 1423731_._3_._peg_._1919, 1423731_._3_._peg_._1755, 1423731_._3_._peg_._725, 1423731_._3_._peg_._1235, 1423731_._3_._peg_._932, 1423731_._3_._peg_._1562, 1423731_._3_._peg_._998, 1423731_._3_._peg_._931, 1423731_._3_._peg_._811, 1423731_._3_._peg_._1851, 1423731_._3_._peg_._933, 1423731_._3_._peg_._1429, 1423731_._3_._peg_._1018, 1423731_._3_._peg_._1301, 1423731_._3_._peg_._174, 1423731_._3_._peg_._1428, 1423731_._3_._peg_._1198, 1423731_._3_._peg_._1066, 1423731_._3_._peg_._1298, 1423731_._3_._peg_._1065, 1423731_._3_._peg_._1019

Subsystem: Glycine, serine and threonine metabolism